pyrimidine ribonucleosides salvage III in Roseicyclus elongatus
Subsystem of Roseibacterium-elongatum (paromita98/RECONSTRUCTION-OF-GENOME-SCALE-METABOLIC-MODEL), a genome-scale metabolic model of Roseicyclus elongatus. It holds 5 reactions and 2 genes.

1. Cytosine aminohydrolase, EC 3.5.4.1
   H2O + H+ + Cytosine → NH3 + Uracil  (cytosol)
   Genes: NZ_CP004372_1_2244049_2242805
   KEGG R00974; MetaNetX MNXR96927

2. Uridine ribohydrolase, EC 3.2.2.3
   H2O + Uridine ⇌ Uracil + D-Ribose  (cytosol)
   Genes: NZ_CP004372_1_3087708_3086776
   KEGG R01080; MetaNetX MNXR105161

3. Uridine ribohydrolase, EC 3.2.2.3
   H2O + Uridine ⇌ Uracil + beta-D-Ribofuranose  (cytosol)
   Genes: NZ_CP004372_1_3087708_3086776

4. 5-Methylcytosine aminohydrolase, EC 3.5.4.1
   H2O + H+ + 5-Methylcytosine → NH3 + Thymine  (cytosol)
   Genes: NZ_CP004372_1_2244049_2242805
   KEGG R01411; MetaNetX MNXR101425

5. Creatinine iminohydrolase, EC 3.5.4.21
   H2O + H+ + Creatinine → NH3 + N-Methylhydantoin  (cytosol)
   Genes: NZ_CP004372_1_2244049_2242805
   KEGG R02922; MetaNetX MNXR107828

Genes: NZ_CP004372_1_2244049_2242805, NZ_CP004372_1_3087708_3086776